Peptidoglycan biosynthesis - Synechocystis sp. PCC 6714
KEGG pathway syj00550
Organism: Synechocystis sp. PCC 6714 (Prokaryotes > Bacteria > Cyanobacteriota > Synechocystis)
The steps and any description are KEGG's general ones. This genome's genes are matched to them by orthology.
Class: Metabolism > Glycan biosynthesis and metabolism

[Reactions]
UDP-N-acetyl-alpha-D-glucosamine => UDP-N-acetyl-3-(1-carboxyvinyl)-D-glucosamine. Phosphoenolpyruvate + UDP-N-acetyl-alpha-D-glucosamine <=> UDP-N-acetyl-3-(1-carboxyvinyl)-D-glucosamine + Orthophosphate (R00660, EC 2.5.1.7). Catalysed by UDP-N-acetylglucosamine 1-carboxyvinyltransferase: murA (D082_00660).
UDP-N-acetyl-3-(1-carboxyvinyl)-D-glucosamine => UDP-N-acetylmuramate. UDP-N-acetylmuramate + NAD+ <=> UDP-N-acetyl-3-(1-carboxyvinyl)-D-glucosamine + NADH + H+ (R03191, EC 1.3.1.98). Catalysed by UDP-N-acetylmuramate dehydrogenase: murB (D082_08200).
UDP-N-acetylmuramate => UDP-N-acetylmuramoyl-L-alanine. ATP + UDP-N-acetylmuramate + L-Alanine <=> ADP + Orthophosphate + UDP-N-acetylmuramoyl-L-alanine (R03193, EC 6.3.2.8). Catalysed by UDP-N-acetylmuramate--alanine ligase: murC (D082_08190).
UDP-N-acetylmuramoyl-L-alanine => UDP-N-acetylmuramoyl-L-alanyl-D-glutamate. ATP + UDP-N-acetylmuramoyl-L-alanine + D-Glutamate <=> ADP + Orthophosphate + UDP-N-acetylmuramoyl-L-alanyl-D-glutamate (R02783, EC 6.3.2.9). Catalysed by UDP-N-acetylmuramoylalanine--D-glutamate ligase: murD (D082_01660).
UDP-N-acetylmuramoyl-L-alanyl-gamma-D-glutamyl-L-lysine + D-Alanyl-D-alanine => UDPMurNAc(oyl-L-Ala-D-gamma-Glu-L-Lys-D-Ala-D-Ala). ATP + UDP-N-acetylmuramoyl-L-alanyl-gamma-D-glutamyl-L-lysine + D-Alanyl-D-alanine <=> ADP + Orthophosphate + UDPMurNAc(oyl-L-Ala-D-gamma-Glu-L-Lys-D-Ala-D-Ala) (R04573, EC 6.3.2.10). Catalysed by UDP-N-acetylmuramoyl-tripeptide--D-alanyl-D-alanine ligase: murF (D082_09370).
UDPMurNAc(oyl-L-Ala-D-gamma-Glu-L-Lys-D-Ala-D-Ala) + di-trans,poly-cis-Undecaprenyl phosphate => MurAc(oyl-L-Ala-D-gamma-Glu-L-Lys-D-Ala-D-Ala)-diphospho-undecaprenol. UDPMurNAc(oyl-L-Ala-D-gamma-Glu-L-Lys-D-Ala-D-Ala) + di-trans,poly-cis-Undecaprenyl phosphate <=> UMP + MurAc(oyl-L-Ala-D-gamma-Glu-L-Lys-D-Ala-D-Ala)-diphospho-undecaprenol (R05629, EC 2.7.8.13). Catalysed by phospho-N-acetylmuramoyl-pentapeptide-transferase: mraY (D082_03830).
MurAc(oyl-L-Ala-D-gamma-Glu-L-Lys-D-Ala-D-Ala)-diphospho-undecaprenol => Undecaprenyl-diphospho-N-acetylmuramoyl-(N-acetylglucosamine)-L-alanyl-gamma-D-glutamyl-L-lysyl-D-alanyl-D-alanine. MurAc(oyl-L-Ala-D-gamma-Glu-L-Lys-D-Ala-D-Ala)-diphospho-undecaprenol + UDP-N-acetyl-alpha-D-glucosamine <=> Undecaprenyl-diphospho-N-acetylmuramoyl-(N-acetylglucosamine)-L-alanyl-gamma-D-glutamyl-L-lysyl-D-alanyl-D-alanine + UDP (R05662, EC 2.4.1.227). Catalysed by UDP-N-acetylglucosamine--N-acetylmuramyl-(pentapeptide) pyrophosphoryl-undecaprenol N-acetylglucosamine transferase: murG (D082_19960).
Undecaprenyl-diphospho-N-acetylmuramoyl-(N-acetylglucosamine)-L-alanyl-gamma-D-glutamyl-L-lysyl-D-alanyl-D-alanine => Undecaprenyl-diphospho-N-acetylmuramoyl-(N-acetylglucosamine)-L-alanyl-D-isoglutaminyl-L-lysyl-D-alanyl-D-alanine. ATP + Undecaprenyl-diphospho-N-acetylmuramoyl-(N-acetylglucosamine)-L-alanyl-gamma-D-glutamyl-L-lysyl-D-alanyl-D-alanine + Ammonia <=> ADP + Orthophosphate + Undecaprenyl-diphospho-N-acetylmuramoyl-(N-acetylglucosamine)-L-alanyl-D-isoglutaminyl-L-lysyl-D-alanyl-D-alanine (R05030, EC 6.3.5.13). Catalysed by lipid II isoglutaminyl synthase (glutamine-hydrolysing): D082_23120; lipid II isoglutaminyl synthase (glutamine-hydrolysing): D082_20490.
UDP-N-acetylmuramoyl-L-alanyl-D-glutamate => UDP-N-acetylmuramoyl-L-alanyl-gamma-D-glutamyl-meso-2,6-diaminopimelate. ATP + UDP-N-acetylmuramoyl-L-alanyl-D-glutamate + meso-2,6-Diaminoheptanedioate <=> ADP + Orthophosphate + UDP-N-acetylmuramoyl-L-alanyl-gamma-D-glutamyl-meso-2,6-diaminopimelate (R02788, EC 6.3.2.13). Catalysed by UDP-N-acetylmuramoyl-L-alanyl-D-glutamate--2,6-diaminopimelate ligase: murE (D082_03800).
UDP-N-acetylmuramoyl-L-alanyl-gamma-D-glutamyl-meso-2,6-diaminopimelate + D-Alanyl-D-alanine => UDP-N-acetylmuramoyl-L-alanyl-D-glutamyl-6-carboxy-L-lysyl-D-alanyl-D-alanine. ATP + UDP-N-acetylmuramoyl-L-alanyl-gamma-D-glutamyl-meso-2,6-diaminopimelate + D-Alanyl-D-alanine <=> ADP + Orthophosphate + UDP-N-acetylmuramoyl-L-alanyl-D-glutamyl-6-carboxy-L-lysyl-D-alanyl-D-alanine (R04617, EC 6.3.2.10). Catalysed by UDP-N-acetylmuramoyl-tripeptide--D-alanyl-D-alanine ligase: murF.
UDP-N-acetylmuramoyl-L-alanyl-D-glutamyl-6-carboxy-L-lysyl-D-alanyl-D-alanine + di-trans,poly-cis-Undecaprenyl phosphate => Undecaprenyl-diphospho-N-acetylmuramoyl-L-alanyl-D-glutamyl-meso-2,6-diaminopimeloyl-D-alanyl-D-alanine. UDP-N-acetylmuramoyl-L-alanyl-D-glutamyl-6-carboxy-L-lysyl-D-alanyl-D-alanine + di-trans,poly-cis-Undecaprenyl phosphate <=> UMP + Undecaprenyl-diphospho-N-acetylmuramoyl-L-alanyl-D-glutamyl-meso-2,6-diaminopimeloyl-D-alanyl-D-alanine (R05630, EC 2.7.8.13). Catalysed by phospho-N-acetylmuramoyl-pentapeptide-transferase: mraY.
Undecaprenyl-diphospho-N-acetylmuramoyl-L-alanyl-D-glutamyl-meso-2,6-diaminopimeloyl-D-alanyl-D-alanine => Undecaprenyl-diphospho-N-acetylmuramoyl-(N-acetylglucosamine)-L-alanyl-D-glutamyl-meso-2,6-diaminopimeloyl-D-alanyl-D-alanine. Undecaprenyl-diphospho-N-acetylmuramoyl-L-alanyl-D-glutamyl-meso-2,6-diaminopimeloyl-D-alanyl-D-alanine + UDP-N-acetyl-alpha-D-glucosamine <=> Undecaprenyl-diphospho-N-acetylmuramoyl-(N-acetylglucosamine)-L-alanyl-D-glutamyl-meso-2,6-diaminopimeloyl-D-alanyl-D-alanine + UDP (R05032, EC 2.4.1.227). Catalysed by UDP-N-acetylglucosamine--N-acetylmuramyl-(pentapeptide) pyrophosphoryl-undecaprenol N-acetylglucosamine transferase: murG.
UDP-N-acetyl-3-(1-carboxyvinyl)-D-glucosamine => UDP-N-acetylmuramate. UDP-N-acetylmuramate + NADP+ <=> UDP-N-acetyl-3-(1-carboxyvinyl)-D-glucosamine + NADPH + H+ (R03192, EC 1.3.1.98). Catalysed by UDP-N-acetylmuramate dehydrogenase: murB.
D-Alanine <=> D-Alanyl-D-alanine. ATP + 2 D-Alanine <=> ADP + Orthophosphate + D-Alanyl-D-alanine (R01150, EC 6.3.2.4). Catalysed by D-alanine-D-alanine ligase: ddl (D082_28310).
trans,trans-Farnesyl diphosphate => di-trans,poly-cis-Undecaprenyl diphosphate. trans,trans-Farnesyl diphosphate + 8 Isopentenyl diphosphate <=> di-trans,poly-cis-Undecaprenyl diphosphate + 8 Diphosphate (R06447, EC 2.5.1.31). Catalysed by undecaprenyl diphosphate synthase: uppS (D082_15940).
di-trans,poly-cis-Undecaprenyl diphosphate => di-trans,poly-cis-Undecaprenyl phosphate. di-trans,poly-cis-Undecaprenyl diphosphate + H2O <=> di-trans,poly-cis-Undecaprenyl phosphate + Orthophosphate (R05627, EC 3.6.1.27). Catalysed by undecaprenyl-diphosphatase: uppP (D082_01800).

[Other genes on the map]
ponA (D082_10950): Multimodular transpeptidase-transglycosylase [K05366; EC 2.4.99.28, 3.4.16.4]
ftsW (D082_33510): Cell division protein FtsW [K03588; EC 2.4.99.28]
ftsI (D082_27540): Cell division protein FtsI [Peptidoglycan synthetase] [K03587; EC 3.4.16.4]
dacB (D082_06240): D-alanyl-D-alanine carboxypeptidase [K07259; EC 3.4.16.4, 3.4.21.-]
dacB (D082_11430): D-alanyl-D-alanine carboxypeptidase [K07259; EC 3.4.16.4, 3.4.21.-]
D082_19620: D-alanyl-D-alanine carboxypeptidase [K07260; EC 3.4.17.14]
